NAD metabolism in Marvinbryantia formatexigens
Subsystem of Marvinbryantia_formatexigens_I_52_DSM_14469 (opencobra/cobratoolbox), a genome-scale metabolic model of Marvinbryantia formatexigens. It holds 13 reactions and 9 genes.

1. L-aspartate oxidase, EC 1.4.3.16, 1.4.3.2
   H2O + L-aspartate(1-) + O2 => Ammonium + Hydrogen peroxide + Oxaloacetate  (cytosol)
   Genes: 478749.5.peg.1182

2. L-aspartate oxidase, EC 1.5.99
   Fumarate + L-aspartate(1-) => H+ + Iminoaspartate + Succinate  (cytosol)

3. L-aspartate oxidase, EC 1.4.3.16
   L-aspartate(1-) + O2 => H+ + Hydrogen peroxide + Iminoaspartate  (cytosol)
   Genes: 478749.5.peg.1182

4. NAD kinase, EC 2.7.1.23
   NAD+ + ATP => NADP+ + H+ + ADP  (cytosol)
   Genes: 478749.5.peg.3939

5. NAD kinase (dTTP), EC 2.7.1.23
   NAD+ + dTTP => NADP+ + H+ + dTDP  (cytosol)
   Genes: 478749.5.peg.3939

6. purine-nucleoside phosphorylase, EC 2.4.2, 2.4.2.1
   phosphate + N-Ribosylnicotinamide <=> H+ + Nicotinamide + alpha-D-Ribose 1-phosphate  (cytosol)
   Genes: 478749.5.peg.2540 or 478749.5.peg.3061

7. nicotinamidase, EC 3.5.1.19
   H2O + Nicotinamide => Ammonium + Nicotinate  (cytosol)
   Genes: 478749.5.peg.2086

8. NAPRTase, EC 2.4.2.11
   H+ + 5-Phospho-alpha-D-ribose 1-diphosphate + Nicotinate => Diphosphate + Nicotinate D-ribonucleotide  (cytosol)
   Genes: 478749.5.peg.1566

9. nicotinate-nucleotide adenylyltransferase, EC 2.7.7.1, 2.7.7.18
   H+ + ATP + Nicotinate D-ribonucleotide => Diphosphate + Deamino-NAD+  (cytosol)
   Genes: 478749.5.peg.1069

10. NAD synthase (nh3), EC 6.3.1.5, 6.3.5.1
   ATP + Ammonium + Deamino-NAD+ => H+ + NAD+ + AMP + Diphosphate  (cytosol)
   Genes: 478749.5.peg.4175

11. NAD synthase (glutamine-hydrolysing), EC 6.3.5.1
   H2O + ATP + L-glutamine + Deamino-NAD+ => H+ + L-glutamate(1-) + NAD+ + AMP + Diphosphate  (cytosol)
   Genes: 478749.5.peg.4175

12. Nicotinate-nucleotide dimethylbenzimidazole phosphoribosyltransferase, EC 2.4.2.21
   Nicotinate D-ribonucleotide + 5,6-Dimethylbenzimidazole => H+ + Nicotinate + N1-(5-Phospho-alpha-D-ribosyl)-5,6-dimethylbenzimidazole  (cytosol)
   Genes: 478749.5.peg.1861

13. nucleotide phosphatase, EC 2.4.2.1
   H+ + Nicotinate + alpha-D-Ribose 1-phosphate <=> phosphate + Nicotinate D-ribonucleoside  (cytosol)
   Genes: 478749.5.peg.2540 or 478749.5.peg.3061